Amino sugar and nucleotide sugar metabolism in Shewanella sediminis (strain HAW-EB3)
Subsystem of Path2Models BMID000000140205, a genome-scale metabolic model of Shewanella sediminis (strain HAW-EB3). It holds 43 reactions and 58 genes.
The model assigns no subsystems; reactions are grouped by the KEGG pathway of their KEGG reaction, so a group may be only a fragment of its pathway. Arrows are two-way because the pipeline did not curate directions.

- UDP-D-glucose(2-) <=> UDP-alpha-D-galactose in the intracellular. UDP-glucose 4-epimerase (EC 5.1.3.2), encoded by Ssed_2534 or Ssed_2932 or Ssed_3000 or MetaCyc_GH7Q_3051_MONOMER.
- alpha-D-galactose 1-phosphate(2-) + UDP-D-glucose(2-) <=> alpha-D-glucose 1-phosphate(2-) + UDP-alpha-D-galactose in the intracellular. UDP-glucose:alpha-D-galactose-1-phosphate uridylyltransferase (EC 2.7.7.12), encoded by Ssed_2341 or MetaCyc_GH7Q_2430_MONOMER.
- alpha-D-glucose 6-phosphate(2-) <=> alpha-D-glucose 1-phosphate(2-) in the intracellular. alpha-D-Glucose 1-phosphate 1,6-phosphomutase (EC 5.4.2.10, 5.4.2.2, 5.4.2.5, 5.4.2.6, 5.4.2.8), encoded by Ssed_2332 or MetaCyc_GH7Q_1560_MONOMER or MetaCyc_GH7Q_2421_MONOMER.
- H(+) + diphosphate(3-) + UDP-D-glucose(2-) <=> H(+) + UTP (3-) + alpha-D-glucose 1-phosphate(2-) in the intracellular. UTP:alpha-D-glucose-1-phosphate uridylyltransferase (EC 2.7.7.9), encoded by Ssed_2931 or MetaCyc_GH7Q_3050_MONOMER.
- H(+) + diphosphate(3-) + UDP-N-acetyl-alpha-D-glucosamine(2-) <=> H(+) + UTP (3-) + N-acetyl-alpha-D-glucosamine 1-phosphate(2-) in the intracellular. UTP:N-acetyl-alpha-D-glucosamine-1-phosphate uridylyltransferase (EC 2.7.7.23), encoded by Ssed_4484 or MetaCyc_GH7Q_4642_MONOMER.
- H(+) + CoA + N-acetyl-alpha-D-glucosamine 1-phosphate(2-) <=> acetyl-CoA(4-) + alpha-D-glucosamine 1-phosphate(1-) in the intracellular. Acetyl-CoA:D-glucosamine-1-phosphate N-acetyltransferase (EC 2.3.1.157), encoded by Ssed_4484 or MetaCyc_GH7Q_4642_MONOMER.
- H(+) + CoA + UDP-2,3-diacetamido-2,3-dideoxy-alpha-D-glucuronate <=> acetyl-CoA(4-) + UDP-2-acetamido-3-amino-2,3-dideoxy-alpha-D-glucuronate in the intracellular. acetyl-CoA:UDP-2-acetamido-3-amino-2,3-dideoxy-alpha-D-glucuronate 3-N-acetyltransferase (EC 2.3.1.201, 2.3.1.-), encoded by Ssed_2971.
- H(+) + CoA + N-acetyl-D-glucosamine 6-phosphate <=> acetyl-CoA(4-) + 2-ammonio-2-deoxy-D-glucopyranose 6-phosphate(1-) in the intracellular. acetyl-CoA:D-glucosamine-6-phosphate N-acetyltransferase (EC 2.3.1.4), encoded by Ssed_1213.
- L-glutamine zwitterion + beta-D-fructofuranose 6-phosphate(2-) <=> 2-ammonio-2-deoxy-D-glucopyranose 6-phosphate(1-) + L-glutamate in the intracellular. L-glutamine:D-fructose-6-phosphate isomerase (deaminating) (EC 2.6.1.16), encoded by Ssed_4481 or Ssed_0844 or Ssed_2809 or MetaCyc_GH7Q_4639_MONOMER.
- H2O + 2-ammonio-2-deoxy-D-glucopyranose 6-phosphate(1-) <=> NH4(+) + beta-D-fructofuranose 6-phosphate(2-) in the intracellular. D-glucosamine-6-phosphate aminohydrolase (ketol isomerizing) (EC 3.5.99.6), encoded by Ssed_0844 or Ssed_2809 or Ssed_4481 or MetaCyc_GH7Q_869_MONOMER.
- beta-D-fructofuranose 6-phosphate(2-) <=> alpha-D-glucose 6-phosphate(2-) in the intracellular. alpha-D-Glucose 6-phosphate ketol-isomerase (EC 5.3.1.9), encoded by Ssed_1184 or MetaCyc_GH7Q_1210_MONOMER.
- 2 H(+) + alpha-D-glucose 6-phosphate(2-) + Protein histidine <=> D-glucopyranose + Protein N(pi)-phospho-L-histidine in the intracellular. Protein-N(pai)-phosphohistidine:sugar N(pai)-phosphotransferase (EC 2.7.1.69), encoded by Ssed_2416 or Ssed_3167.
- 2 H(+) + N-acetyl-beta-muramate 6-phosphate + Protein histidine <=> N-acetylmuramate + Protein N(pi)-phospho-L-histidine in the intracellular. Protein-N(pai)-phosphohistidine:sugar N(pai)-phosphotransferase (EC 2.7.1.69), encoded by Ssed_2416.
- H(+) + ADP + beta-D-fructofuranose 6-phosphate(2-) <=> beta-D-fructofuranose + ATP in the intracellular. ATP:D-fructose 6-phosphotransferase (EC 2.7.1.1, 2.7.1.4), encoded by Ssed_2937.
- H2O + N-acetyl-D-glucosamine 6-phosphate <=> acetate + 2-ammonio-2-deoxy-D-glucopyranose 6-phosphate(1-) in the intracellular. N-Acetyl-D-glucosamine-6-phosphate amidohydrolase (EC 3.5.1.25), encoded by Ssed_1213 or MetaCyc_GH7Q_1239_MONOMER.
- alpha-D-glucosamine 1-phosphate(1-) <=> 2-ammonio-2-deoxy-D-glucopyranose 6-phosphate(1-) in the intracellular. D-Glucosamine 1-phosphate 1,6-phosphomutase (EC 5.4.2.10, 5.4.2.2), encoded by Ssed_3394 or MetaCyc_GH7Q_3514_MONOMER.
- UDP-4-amino-4-deoxy-beta-L-arabinose + 2-oxoglutarate <=> UDP-beta-L-threo-pentopyranos-4-ulose(2-) + L-glutamate in the intracellular. R07659 (EC 2.6.1.87), encoded by Ssed_0926 or MetaCyc_GH7Q_951_MONOMER.
- NAD(+) + UDP-alpha-D-glucuronate(3-) <=> NADH(2-) + CO(2) + UDP-beta-L-threo-pentopyranos-4-ulose(2-) in the intracellular. R07658 (EC 1.1.1.305), encoded by Ssed_0924 or MetaCyc_GH7Q_949_MONOMER.
- H2O + UDP-D-glucose(2-) + 2 NAD(+) <=> 3 H(+) + 2 NADH(2-) + UDP-alpha-D-glucuronate(3-) in the intracellular. UDP-glucose:NAD+ 6-oxidoreductase (EC 1.1.1.22), encoded by Ssed_0919 or MetaCyc_GH7Q_3092_MONOMER.
- H(+) + NADH(2-) + UDP-N-acetyl-3-O-(1-carboxylatovinyl)-alpha-D-glucosamine <=> UDP-N-acetyl-alpha-D-muramate + NAD(+) in the intracellular. UDP-N-acetylmuramate:NADP+ oxidoreductase (EC 1.1.1.158), encoded by Ssed_4335.
- H2O + 2 NAD(+) + UDP-N-acetyl-alpha-D-galactosamine <=> 2 H(+) + H(+) + 2 NADH(2-) + UDP-N-2-acetamido-2-deoxy-alpha-D-glucuronate in the intracellular. R06894 (EC 1.1.1.-), encoded by Ssed_2973.
- H(+) + NADH(2-) + UDP-2-acetamido-2-deoxy-alpha-D-ribo-hex-3-uluronate <=> UDP-N-2-acetamido-2-deoxy-alpha-D-glucuronate + NAD(+) in the intracellular. UDP-N-acetyl-2-amino-2-deoxy-alpha-D-glucuronate:NAD+ 3-oxidoreductase (EC 1.1.1.-, 1.1.1.335), encoded by Ssed_2972.
- H2O + 2 NAD(+) + GDP-alpha-D-mannose <=> 3 H(+) + 2 NADH(2-) + GDP-D-mannuronate in the intracellular. GDP-D-mannose:NAD+ 6-oxidoreductase (EC 1.1.1.132), encoded by MetaCyc_GH7Q_3092_MONOMER.
- H(+) + UDP-N-acetyl-3-O-(1-carboxylatovinyl)-alpha-D-glucosamine + NADPH <=> NADP(+) + UDP-N-acetyl-alpha-D-muramate in the intracellular. UDP-N-acetylmuramate:NADP+ oxidoreductase (EC 1.1.1.158), encoded by Ssed_4335 or MetaCyc_GH7Q_4480_MONOMER.
- H(+) + diphosphate(3-) + UDP-alpha-D-galactose <=> H(+) + UTP (3-) + alpha-D-galactose 1-phosphate(2-) in the intracellular. UTP:alpha-D-galactose-1-phosphate uridylyltransferase (EC 2.7.7.10), encoded by Ssed_2341.
- H(+) + alpha-D-galactose 1-phosphate(2-) + ADP <=> ATP + D-galactopyranose in the intracellular. ATP:D-galactose 1-phosphotransferase (EC 2.7.1.6), encoded by Ssed_4020.
- H2O + UDP-N-acetyl-alpha-D-glucosamine(2-) <=> H(+) + UDP + N-acetyl-alpha-D-mannosamine in the intracellular. UDP-N-acetyl-D-glucosamine 2-epimerase (EC 3.2.1.-, 3.2.1.183, 5.1.3.14), encoded by Ssed_2966 or MetaCyc_GH7Q_3217_MONOMER.
- H2O + N-acetyl-alpha-D-mannosamine + phosphoenolpyruvate <=> N-acetylneuraminate + phosphate in the intracellular. phosphoenolpyruvate:N-acetyl-D-mannosamine C-(1-carboxyvinyl)transferase (phosphate-hydrolysing, 2-carboxy-2-oxoethyl-forming) (EC 2.5.1.56, 4.1.3.19), encoded by Ssed_3100.
- H(+) + diphosphate(3-) + CMP-N-acetyl-beta-neuraminate <=> N-acetylneuraminate + CTP(3-) in the intracellular. CTP:N-acetylneuraminate cytidylyltransferase (EC 2.7.7.43), encoded by Ssed_3104.
- H(+) + diphosphate(3-) + CMP-N-glycoloyl-beta-neuraminate(2-) <=> N-glycoloylneuraminate + CTP(3-) in the intracellular. CTP:N-glycoloylneuraminate cytidylyltransferase (EC 2.7.7.43), encoded by Ssed_3104.
- H(+) + diphosphate(3-) + CMP-pseudaminate <=> N,N-diacetyllegionaminate + CTP(3-) in the intracellular. CMP-legionaminate synthase (EC 2.7.7.-, 2.7.7.82), encoded by MetaCyc_GH7Q_3222_MONOMER.
- H(+) + UDP-4-deoxy-4-formamido-beta-L-arabinose + (6S)-5,6,7,8-tetrahydrofolate <=> UDP-4-amino-4-deoxy-beta-L-arabinose + 10-formyltetrahydrofolate(2-) in the intracellular. R07660 (EC 2.1.2.13), encoded by Ssed_0924 or MetaCyc_GH7Q_949_MONOMER.
- UDP-4-deoxy-4-formamido-beta-L-arabinose + ditrans,octacis-undecaprenyl phosphate <=> 4-deoxy-4-formamido-alpha-L-arabinopyranosyl di-trans,octa-cis-undecaprenyl phosphate + UDP in the intracellular. UDP-4-deoxy-4-formamido-L-arabinose:undecaprenyl-phosphate 4-deoxy-4-formamido-L-arabinosyltransferase (EC 2.4.2.-, 2.7.8.30, 2.7.8.-), encoded by Ssed_0925.
- UDP-N-acetyl-alpha-D-glucosamine(2-) <=> UDP-N-acetyl-alpha-D-mannosamine in the intracellular. UDP-N-acetyl-D-glucosamine 2-epimerase (EC 5.1.3.14), encoded by Ssed_2966 or MetaCyc_GH7Q_3085_MONOMER or MetaCyc_GH7Q_3086_MONOMER.
- UDP-N-acetyl-alpha-D-glucosamine(2-) + phosphoenolpyruvate <=> UDP-N-acetyl-3-O-(1-carboxylatovinyl)-alpha-D-glucosamine + phosphate in the intracellular. Phosphoenolpyruvate:UDP-N-acetyl-D-glucosamine 1-carboxyvinyl-transferase (EC 2.5.1.7), encoded by Ssed_0739 or MetaCyc_GH7Q_760_MONOMER.
- N,N'-diacetylchitobiose + H2O <=> 2 N-acetyl-D-glucosamine in the intracellular. chitobiose N-acetylglucosaminohydrolase (EC 3.2.1.52), encoded by Ssed_1211 or Ssed_2837 or MetaCyc_GH7Q_2935_MONOMER or MetaCyc_GH7Q_1237_MONOMER.
- UDP-2,3-diacetamido-2,3-dideoxy-alpha-D-glucuronate <=> UDP-2,3-diacetamido-2,3-dideoxy-alpha-D-mannuronate in the intracellular. 2,3-diacetamido-2,3-dideoxy-alpha-D-glucuronate 2-epimerase (EC 5.1.3.23), encoded by Ssed_2967.
- N-acetyl-D-mannosamine-6-phosphate + H2O + phosphoenolpyruvate <=> N-acetylneuraminate-9-phosphate + phosphate in the intracellular. phosphoenolpyruvate:N-acetyl-D-mannosamine-6-phosphate C-(1-carboxyvinyl)transferase (phosphate-hydrolysing, 2-carboxy-2-oxoethyl-forming) (EC 2.5.1.56, 2.5.1.57), encoded by Ssed_3100 or MetaCyc_GH7Q_3219_MONOMER or MetaCyc_GH7Q_3218_MONOMER.
- H2O + UDP-N,N'-diacetylbacillosamine <=> H(+) + UDP + 2,4-diacetamido-2,4,6-trideoxy-alpha-D-mannopyranose in the intracellular. UDP-N,N'-diacetylbacillosamine hydrolase (2-epimerising) (EC 3.2.1.-, 3.2.1.184), encoded by MetaCyc_GH7Q_3217_MONOMER.
- (R)-lactate + N-acetyl-D-glucosamine 6-phosphate <=> N-acetyl-beta-muramate 6-phosphate + H2O in the intracellular. N-acetylmuramate 6-phosphate hydro-lyase (N-acetyl-D-glucosamine 6-phosphate forming) (EC 4.2.1.126), no gene assigned.
- alpha-D-mannose 1-phosphate(2-) <=> D-mannopyranose 6-phosphate(2-) in the intracellular. D-mannose 6-phosphate 1,6-phosphomutase (EC 5.4.2.8), encoded by Ssed_1517.
- H(+) + GDP-alpha-D-mannose + phosphate <=> H(+) + GDP(2-) + alpha-D-mannose 1-phosphate(2-) in the intracellular. GDP:D-mannose-1-phosphate guanylyltransferase (EC 2.7.7.22), encoded by MetaCyc_GH7Q_3220_MONOMER.
- H(+) + GTP + alpha-D-mannose 1-phosphate(2-) <=> diphosphate(3-) + GDP-alpha-D-mannose in the intracellular. GTP:alpha-D-mannose-1-phosphate guanylyltransferase (EC 2.7.7.13), encoded by MetaCyc_GH7Q_3220_MONOMER.

Genes: Ssed_2416, Ssed_3167, Ssed_1184, MetaCyc_GH7Q_1210_MONOMER, Ssed_2332, MetaCyc_GH7Q_1560_MONOMER, MetaCyc_GH7Q_2421_MONOMER, Ssed_2931, MetaCyc_GH7Q_3050_MONOMER, Ssed_0919, MetaCyc_GH7Q_3092_MONOMER, Ssed_2937, Ssed_1517, Ssed_2534, Ssed_2932, Ssed_3000, MetaCyc_GH7Q_3051_MONOMER, Ssed_2341, MetaCyc_GH7Q_2430_MONOMER, Ssed_4020, Ssed_4481, Ssed_0844, Ssed_2809, MetaCyc_GH7Q_4639_MONOMER, Ssed_4484, MetaCyc_GH7Q_4642_MONOMER, Ssed_2966, MetaCyc_GH7Q_3217_MONOMER, Ssed_3104, MetaCyc_GH7Q_869_MONOMER, Ssed_1213, MetaCyc_GH7Q_1239_MONOMER, Ssed_3394, MetaCyc_GH7Q_3514_MONOMER, Ssed_0926, MetaCyc_GH7Q_951_MONOMER, Ssed_0924, MetaCyc_GH7Q_949_MONOMER, Ssed_0925, MetaCyc_GH7Q_3085_MONOMER, MetaCyc_GH7Q_3086_MONOMER, Ssed_0739, MetaCyc_GH7Q_760_MONOMER, Ssed_4335, MetaCyc_GH7Q_4480_MONOMER, Ssed_3100, Ssed_1211, Ssed_2837, MetaCyc_GH7Q_2935_MONOMER, MetaCyc_GH7Q_1237_MONOMER, Ssed_2973, Ssed_2972, Ssed_2971, Ssed_2967, MetaCyc_GH7Q_3219_MONOMER, MetaCyc_GH7Q_3218_MONOMER, MetaCyc_GH7Q_3220_MONOMER, MetaCyc_GH7Q_3222_MONOMER